Fatty acid synthesis in an organism or community that the file does not name
Subsystem of SRR9206394.asm1 (Gibbons-Lab/2021_microbiome_course_data), a genome-scale metabolic model of an organism or community that the file does not name. It holds 4 reactions and 7 genes.
The model file names no subsystems; reactions are grouped by the subsystem or pathway that their identifiers have in BiGG, VMH, KEGG or MetaCyc, so a group may be only a fragment of its pathway.

- Dodecanoyl-ACP (n-C12:0ACP) + 2 H+ + Malonyl-[acyl-carrier protein] + NADPH => Acyl carrier protein + CO2 + H2O + NADP+ + Cis-tetradec-7-enoyl-[acyl-carrier protein] (n-C14:1) in the cytosol. Fatty acid biosynthesis (n-C14:1), encoded by (k141_40_12 and k141_40_19 and k141_59_18 and k141_71_108) or (k141_40_19 and k141_59_18 and k141_71_108 and k141_84_13).
- Acetyl-CoA + 23 H+ + 8 Malonyl CoA + 16 NADPH => 8 CO2 + 9 CoA + 7 H2O + 16 NADP+ + Octadecanoate (n-C18:0) in the cytosol. B-ketoacyl synthetase (octadecanoate) (EC 2.3.1.41), encoded by (k141_40_19 and k141_59_18 and k141_63_16 and k141_84_13) or (k141_40_19 and k141_59_18 and k141_63_16 and k141_84_13 and k141_9_75).
- Acetyl-CoA + 22 H+ + 8 Malonyl CoA + 15 NADPH => 8 CO2 + 9 CoA + 7 H2O + 15 NADP+ + Octadecenoate (n-C18:1) in the cytosol. B-ketoacyl synthetase (n-C18:1), encoded by (k141_40_19 and k141_59_18 and k141_63_16 and k141_84_13) or (k141_40_19 and k141_59_18 and k141_63_16 and k141_84_13 and k141_9_75).
- Acetyl-CoA + 19 H+ + 7 Malonyl CoA + 13 NADPH => 7 CO2 + 8 CoA + 6 H2O + Hexadecenoate (n-C16:1) + 13 NADP+ in the cytosol. B-ketoacyl synthetase (n-C16:1), encoded by (k141_40_19 and k141_59_18 and k141_63_16 and k141_84_13) or (k141_40_19 and k141_59_18 and k141_63_16 and k141_84_13 and k141_9_75).

Genes: k141_40_12, k141_40_19, k141_59_18, k141_71_108, k141_84_13, k141_63_16, k141_9_75